A KEGG organism pathway
Organism: Shimwellia blattae (Prokaryotes > Bacteria > Enterobacteria > Shimwellia) (part 6 of 10)
Genes are placed on KEGG's reference pathway by orthology. The organism may not use every step.

## Reaction sequence 82 (genes listed for only part of it)
2. 3-Phospho-D-glycerate <=> 3-Phospho-D-glyceroyl phosphate. Reaction R01512 (EBL_c06000), as in step 7 of reaction sequence 11.
3. 3-Phospho-D-glyceroyl phosphate <=> D-Glyceraldehyde 3-phosphate. Reaction R01061 (gapA), as in step 6 of reaction sequence 11.
4. D-Glyceraldehyde 3-phosphate <=> Glycerone phosphate. Reaction R01015 (tpiA), as in step 5 of reaction sequence 11.
5. D-Glyceraldehyde 3-phosphate + Glycerone phosphate <=> D-Fructose 1,6-bisphosphate. Reaction R01068 (EBL_c06010, EBL_c14300), as in step 4 of reaction sequence 11.
6. D-Fructose 1,6-bisphosphate <=> D-Fructose 6-phosphate. Reaction R00762 (glpX, fbp), as in step 8 of reaction sequence 23.
7. D-Fructose 6-phosphate + D-Glyceraldehyde 3-phosphate <=> D-Erythrose 4-phosphate + D-Xylulose 5-phosphate. Reaction R01067 (EBL_c05980, tktB, EBL_c12500, EBL_c12510), as in step 8 of reaction sequence 6.
8. D-Erythrose 4-phosphate + Glycerone phosphate <=> Sedoheptulose 1,7-bisphosphate. Sedoheptulose 1,7-bisphosphate <=> Glycerone phosphate + D-Erythrose 4-phosphate (R01829, EC 4.1.2.13). Catalysed by fructose-bisphosphate aldolase, class II: EBL_c06010; fructose-bisphosphate aldolase, class I: EBL_c14300.
9. From the product of step 7: D-Erythrose 4-phosphate + D-Fructose 6-phosphate <=> Sedoheptulose 7-phosphate + D-Glyceraldehyde 3-phosphate. Reaction R08575 (talB), as in step 7 of reaction sequence 6.
10. From the product of step 8: Sedoheptulose 1,7-bisphosphate <=> Sedoheptulose 7-phosphate. Reaction R01845. No gene is listed for this step.
11. Sedoheptulose 7-phosphate + D-Glyceraldehyde 3-phosphate <=> D-Ribose 5-phosphate + D-Xylulose 5-phosphate. Reaction R01641 (EBL_c05980, tktB, EBL_c12500, EBL_c12510), as in step 6 of reaction sequence 6.
12. D-Ribose 5-phosphate <=> D-Ribulose 5-phosphate. Reaction R01056 (EBL_c06060, rpiB), as in step 5 of reaction sequence 6.
13. From the product of step 11: D-Xylulose 5-phosphate <=> D-Ribulose 5-phosphate. Reaction R01529 (rpe), as in step 4 of reaction sequence 6.
14. D-Ribulose 5-phosphate <=> D-Ribulose 1,5-bisphosphate. ATP + D-Ribulose 5-phosphate <=> ADP + D-Ribulose 1,5-bisphosphate (R01523, EC 2.7.1.19). Catalysed by phosphoribulokinase: EBL_c02610.

## Reaction sequence 83 (genes listed for only part of it)
1. Acetyl-CoA <=> Pyruvate. Reaction R01196 (ydbK), as in the alternative to steps 1-3 of reaction sequence 60. Alternatively: Reaction R10866 (ydbK), as in the alternative to steps 1-3 of reaction sequence 60.
2. Pyruvate <=> Phosphoenolpyruvate. ATP + Pyruvate + H2O <=> AMP + Phosphoenolpyruvate + Orthophosphate (R00199, EC 2.7.9.2). Catalysed by pyruvate, water dikinase: ppsA (EBL_c16030).
3. Phosphoenolpyruvate <=> Oxaloacetate. Orthophosphate + Oxaloacetate <=> H2O + Phosphoenolpyruvate + CO2 (R00345, EC 4.1.1.31). Catalysed by phosphoenolpyruvate carboxylase: ppc (EBL_c38500).
4. Oxaloacetate <=> (S)-Malate. Reaction R00342 (mdh), as in step 10 of reaction sequence 4.
5. (S)-Malate <=> Fumarate. Reaction R01082 (fumA1, fumA2, fumC), as in step 9 of reaction sequence 4.
6. Fumarate <=> Succinate. Reaction R02164 (sdhA, sdhB, sdhC, sdhD, frdA, frdB, frdC, frdD), as in step 8 of reaction sequence 4.
7. Succinate <=> Succinyl-CoA. Reaction R00405 (sucD, sucC), as in step 7 of reaction sequence 4.
8. Succinyl-CoA <=> 2-Oxoglutarate. Reaction R01197. No gene is listed for this step.
9. 2-Oxoglutarate <=> Isocitrate. Reaction R00267 (icdA), as in step 3 of reaction sequence 4.
10. Isocitrate <=> cis-Aconitate. Reaction R01900 (acnA, acnB), as in step 2 of reaction sequence 4.
11. cis-Aconitate <=> Citrate. Reaction R01325 (acnA, acnB), as in step 2 of reaction sequence 4.
12. Citrate <=> (3S)-Citryl-CoA. Reaction R01322. No gene is listed for this step.
13. (3S)-Citryl-CoA <=> Oxaloacetate + Acetyl-CoA. Reaction R00354. No gene is listed for this step.

## Reaction sequence 84 (genes listed for only part of it)
1. Uroporphyrinogen III <=> Precorrin 2. Reaction R03194 (cysG, hemX), as in step 6 of reaction sequence 25.
2. Precorrin 2 <=> Precorrin 3A. S-Adenosyl-L-methionine + Precorrin 2 <=> S-Adenosyl-L-homocysteine + Precorrin 3A + H+ (R03948, EC 2.1.1.130). Catalysed by precorrin-2/cobalt-factor-2 C20-methyltransferase: cbiL.
3. Precorrin 3A <=> Precorrin 3B. Reaction R05217. No gene is listed for this step.
4. Precorrin 3B <=> Precorrin 4. S-Adenosyl-L-methionine + Precorrin 3B <=> S-Adenosyl-L-homocysteine + Precorrin 4 (R05180, EC 2.1.1.131). Catalysed by precorrin-3B C17-methyltransferase / cobalt-factor III methyltransferase: cbiH.
5. Precorrin 4 <=> Precorrin 5. S-Adenosyl-L-methionine + Precorrin 4 <=> S-Adenosyl-L-homocysteine + Precorrin 5 (R05181, EC 2.1.1.133). Catalysed by precorrin-4/cobalt-precorrin-4 C11-methyltransferase: cbiF.
6. Precorrin 5 <=> Precorrin 6X. Reaction R05219. No gene is listed for this step.
7. Precorrin 6X <=> Precorrin 6Y. Precorrin 6Y + NADP+ <=> Precorrin 6X + NADPH + H+ (R05150, EC 1.3.1.54). Catalysed by precorrin-6A/cobalt-precorrin-6A reductase: cbiJ.
8. Precorrin 6Y <=> Precorrin 8X. Reaction R05149. No gene is listed for this step.
9. Precorrin 8X <=> Hydrogenobyrinate (R05177, EC 5.4.99.61). Catalysed by precorrin-8X/cobalt-precorrin-8 methylmutase: cbiC.
10. Hydrogenobyrinate <=> Hydrogenobyrinate a,c diamide. Hydrogenobyrinate + 2 L-Glutamine + 2 ATP + 2 H2O <=> Hydrogenobyrinate a,c diamide + 2 Orthophosphate + 2 L-Glutamate + 2 ADP (R05224, EC 6.3.5.9). Catalysed by cobyrinic acid a,c-diamide synthase: cbiA.
11. Hydrogenobyrinate a,c diamide <=> Cob(II)yrinate a,c diamide. Reaction R05227. No gene is listed for this step.

## Reaction sequence 85 (genes listed for only part of it)
1. L-Aspartate <=> 4-Phospho-L-aspartate. Reaction R00480 (EBL_c19410, lysC, thrA, metL), as in step 1 of reaction sequence 12.
2. 4-Phospho-L-aspartate <=> L-Aspartate 4-semialdehyde. Reaction R02291 (asd), as in step 2 of reaction sequence 12.
3. L-Aspartate 4-semialdehyde <=> L-2,4-Diaminobutanoate. L-Glutamate + L-Aspartate 4-semialdehyde <=> 2-Oxoglutarate + L-2,4-Diaminobutanoate (R06977, EC 2.6.1.76). Catalysed by diaminobutyrate-2-oxoglutarate transaminase: EBL_c19420.
4. L-2,4-Diaminobutanoate <=> N(gamma)-Acetyldiaminobutyrate. Reaction R06978. No gene is listed for this step.
5. N(gamma)-Acetyldiaminobutyrate <=> Ectoine. N(gamma)-Acetyldiaminobutyrate <=> H2O + Ectoine (R06979, EC 4.2.1.108). Catalysed by L-ectoine synthase: EBL_c31390.

## Reaction sequence 86 (genes listed for only part of it)
1. D-Galactonate <=> 2-Dehydro-3-deoxy-D-galactonate. Reaction R03033. No gene is listed for this step.
2. 2-Dehydro-3-deoxy-D-galactonate <=> 2-Dehydro-3-deoxy-6-phospho-D-galactonate. ATP + 2-Dehydro-3-deoxy-D-galactonate <=> ADP + 2-Dehydro-3-deoxy-6-phospho-D-galactonate (R03387, EC 2.7.1.58). Catalysed by 2-dehydro-3-deoxygalactonokinase: dgoK (EBL_c00060).
3. 2-Dehydro-3-deoxy-6-phospho-D-galactonate <=> D-Glyceraldehyde 3-phosphate. 2-Dehydro-3-deoxy-6-phospho-D-galactonate <=> Pyruvate + D-Glyceraldehyde 3-phosphate (R01064, EC 4.1.2.21). Catalysed by 2-dehydro-3-deoxyphosphogalactonate aldolase: dgoA (EBL_c00070).
4. D-Glyceraldehyde 3-phosphate <=> 3-Phospho-D-glyceroyl phosphate. Reaction R01061 (gapA), as in step 6 of reaction sequence 11.
5. 3-Phospho-D-glyceroyl phosphate <=> 3-Phospho-D-glycerate. Reaction R01512 (EBL_c06000), as in step 7 of reaction sequence 11.

## Reaction sequence 87 (genes listed for only part of it)
1. AMP <=> IMP. Reaction R00181. No gene is listed for this step.
2. IMP <=> Inosine. IMP + H2O <=> Inosine + Orthophosphate (R01126, EC 3.1.3.5, 3.1.3.-). Catalysed by 5'-nucleotidase: nagD (EBL_c27010); 5'/3'-nucleotidase: surE (EBL_c08700); 5'-nucleotidase / UDP-sugar diphosphatase: ushA (EBL_c28440); GMP/IMP 5'-nucleotidase: yrfG (EBL_c02300).
3. From the substrate of step 1: AMP <=> Adenosine. AMP + H2O <=> Adenosine + Orthophosphate (R00183, EC 3.1.3.5). Catalysed by 5'-nucleotidase: nagD; 5'/3'-nucleotidase: surE; 5'-nucleotidase / UDP-sugar diphosphatase: ushA.
4. Adenosine <=> Inosine. Adenosine + H2O <=> Inosine + Ammonia (R01560, EC 3.5.4.4). Catalysed by adenosine deaminase: add (EBL_c22620); purine-nucleoside/S-methyl-5'-thioadenosine phosphorylase / adenosine deaminase: yfiH (EBL_c09690).
5. Inosine <=> Hypoxanthine. Inosine + Orthophosphate <=> Hypoxanthine + alpha-D-Ribose 1-phosphate (R01863, EC 2.4.2.1). Catalysed by purine-nucleoside phosphorylase: xapA (EBL_c11080); purine-nucleoside phosphorylase: deoD (EBL_c33640); purine-nucleoside/S-methyl-5'-thioadenosine phosphorylase / adenosine deaminase: yfiH; purine/pyrimidine-nucleoside phosphorylase: EBL_c29350.
6. Hypoxanthine <=> Xanthine. Reaction R01768 or R01769. No gene is listed for this step.
7. Xanthine <=> Urate. Reaction R02103 or R02107. No gene is listed for this step.

## Reaction sequence 88 (genes listed for only part of it)
1. L-Glutamate <=> 4-Aminobutanoate. Reaction R00261. No gene is listed for this step.
2. 4-Aminobutanoate <=> Succinate semialdehyde. 4-Aminobutanoate + 2-Oxoglutarate <=> Succinate semialdehyde + L-Glutamate (R01648, EC 2.6.1.19). Catalysed by 4-aminobutyrate aminotransferase: goaG (EBL_c03310); 4-aminobutyrate aminotransferase / (S)-3-amino-2-methylpropionate transaminase / 5-aminovalerate transaminase: gabT.
3. Succinate semialdehyde <=> Succinate. Succinate semialdehyde + NAD+ + H2O <=> Succinate + NADH + H+ (R00713, EC 1.2.1.16, 1.2.1.24). Catalysed by succinate-semialdehyde dehydrogenase / glutarate-semialdehyde dehydrogenase: EBL_c19330, gabD; succinate-semialdehyde dehydrogenase: EBL_c16970. Alternatively: Succinate semialdehyde + NADP+ + H2O <=> Succinate + NADPH + H+ (R00714, EC 1.2.1.16, 1.2.1.79). Catalysed by succinate-semialdehyde dehydrogenase / glutarate-semialdehyde dehydrogenase: EBL_c19330, gabD; succinate-semialdehyde dehydrogenase: EBL_c16970.

## Reaction sequence 89 (genes listed for only part of it)
1. L-Methionine <=> S-Adenosyl-L-methionine. Orthophosphate + Diphosphate + S-Adenosyl-L-methionine <=> ATP + L-Methionine + H2O (R00177, EC 2.5.1.6). Catalysed by S-adenosylmethionine synthetase: metK (EBL_c05780).
2. S-Adenosyl-L-methionine <=> S-Adenosyl-L-homocysteine. S-Adenosyl-L-methionine + DNA cytosine <=> S-Adenosyl-L-homocysteine + 5-Methylcytosine in DNA (R04858, EC 2.1.1.37). Catalysed by DNA (cytosine-5)-methyltransferase 1: dcm (EBL_c15340), EBL_c20820, EBL_c21970.
3. S-Adenosyl-L-homocysteine <=> L-Homocysteine. S-Adenosyl-L-homocysteine + H2O <=> Adenosine + L-Homocysteine (R00192, EC 3.13.2.1). Catalysed by adenosylhomocysteinase: EBL_c17640.
4. L-Serine + L-Homocysteine <=> L-Cystathionine. Reaction R01290. No gene is listed for this step.

## Reaction sequence 90 (genes listed for only part of it)
1. Tetrahydrofolate <=> 5,10-Methylenetetrahydrofolate. 5,10-Methylenetetrahydrofolate + Glycine + H2O <=> Tetrahydrofolate + L-Serine (R00945, EC 2.1.2.1). Catalysed by glycine hydroxymethyltransferase: glyA (EBL_c10170).
2. 5,10-Methylenetetrahydrofolate <=> 5,10-Methenyltetrahydrofolate. 5,10-Methylenetetrahydrofolate + NADP+ <=> 5,10-Methenyltetrahydrofolate + NADPH (R01220, EC 1.5.1.5). Catalysed by methylenetetrahydrofolate dehydrogenase (NADP+) / methenyltetrahydrofolate cyclohydrolase: folD (EBL_c28090).
3. 5,10-Methenyltetrahydrofolate <=> 10-Formyltetrahydrofolate. 5,10-Methenyltetrahydrofolate + H2O <=> 10-Formyltetrahydrofolate + H+ (R01655, EC 3.5.4.9). Catalysed by methylenetetrahydrofolate dehydrogenase (NADP+) / methenyltetrahydrofolate cyclohydrolase: folD.
4. 10-Formyltetrahydrofolate <=> Tetrahydrofolate. Reaction R00943. No gene is listed for this step.

## Reaction sequence 91 (genes listed for only part of it)
1. Pyruvate <=> (R)-2-Methylmalate. Reaction R07399. No gene is listed for this step.
2. (R)-2-Methylmalate <=> 2-Methylmaleate. (R)-2-Methylmalate <=> 2-Methylmaleate + H2O (R03896, EC 4.2.1.35). Catalysed by 3-isopropylmalate/(R)-2-methylmalate dehydratase large subunit: leuC; 3-isopropylmalate/(R)-2-methylmalate dehydratase small subunit: leuD.
3. 2-Methylmaleate <=> D-erythro-3-Methylmalate. 2-Methylmaleate + H2O <=> D-erythro-3-Methylmalate (R03898, EC 4.2.1.35). Catalysed by 3-isopropylmalate/(R)-2-methylmalate dehydratase large subunit: leuC; 3-isopropylmalate/(R)-2-methylmalate dehydratase small subunit: leuD.
4. D-erythro-3-Methylmalate <=> 2-Oxobutanoate. 2-Oxobutanoate + CO2 + NADH + H+ <=> D-erythro-3-Methylmalate + NAD+ (R00994, EC 1.1.1.85). Catalysed by 3-isopropylmalate dehydrogenase: leuB.

## Reaction sequence 92 (genes listed for only part of it)
1. L-Methionine <=> S-Adenosyl-L-methionine. Reaction R00177 (metK), as in step 1 of reaction sequence 89.
2. S-Adenosyl-L-methionine <=> S-Adenosyl-L-homocysteine. Reaction R10404. No gene is listed for this step.
3. S-Adenosyl-L-homocysteine <=> S-Ribosyl-L-homocysteine. S-Adenosyl-L-homocysteine + H2O <=> S-Ribosyl-L-homocysteine + Adenine (R00194, EC 3.2.2.9). Catalysed by adenosylhomocysteine nucleosidase: pfs (EBL_c32040).
4. S-Ribosyl-L-homocysteine <=> L-Homocysteine. S-Ribosyl-L-homocysteine <=> (S)-4,5-Dihydroxypentane-2,3-dione + L-Homocysteine (R01291, EC 4.4.1.21). Catalysed by S-ribosylhomocysteine lyase: luxS (EBL_c09040).
5. L-Homocysteine <=> L-Cystathionine. Reaction R10305. No gene is listed for this step.
6. L-Cystathionine <=> L-Cysteine. Reaction R01001. No gene is listed for this step.

## Reaction sequence 93 (genes listed for only part of it)
1. L-Arginine <=> Agmatine. L-Arginine <=> Agmatine + CO2 (R00566, EC 4.1.1.19). Catalysed by arginine decarboxylase: EBL_c00470; arginine decarboxylase: speA (EBL_c05790).
2. Agmatine <=> Putrescine. Agmatine + H2O <=> Putrescine + Urea (R01157, EC 3.5.3.11). Catalysed by agmatinase: speB (EBL_c05800).
3. New starting compound: S-Adenosyl-L-methionine <=> S-Adenosylmethioninamine. Reaction R00178. No gene is listed for this step.
4. S-Adenosylmethioninamine + Putrescine <=> Spermidine. Reaction R01920. No gene is listed for this step.

## Reaction sequence 94 (genes listed for only part of it)
1. GMP <=> Guanosine. GMP + H2O <=> Guanosine + Orthophosphate (R01227, EC 3.1.3.5, 3.1.3.-). Catalysed by 5'-nucleotidase: nagD; 5'/3'-nucleotidase: surE; 5'-nucleotidase / UDP-sugar diphosphatase: ushA; GMP/IMP 5'-nucleotidase: yrfG.
2. Guanosine <=> Guanine. Guanosine + Orthophosphate <=> Guanine + alpha-D-Ribose 1-phosphate (R02147, EC 2.4.2.1). Catalysed by purine-nucleoside phosphorylase: xapA; purine-nucleoside phosphorylase: deoD; purine-nucleoside/S-methyl-5'-thioadenosine phosphorylase / adenosine deaminase: yfiH; purine/pyrimidine-nucleoside phosphorylase: EBL_c29350.
3. Guanine <=> Xanthine. Reaction R01676. No gene is listed for this step.
4. Xanthine <=> Urate. Reaction R02103 or R02107. No gene is listed for this step.

## Reaction sequence 95 (genes listed for only part of it)
1. Sedoheptulose 7-phosphate <=> D-glycero-alpha-D-manno-Heptose 7-phosphate (R09769, EC 5.3.1.28). Catalysed by D-sedoheptulose 7-phosphate isomerase: lpcA.
2. D-glycero-alpha-D-manno-Heptose 7-phosphate <=> D-glycero-alpha-D-manno-Heptose 1,7-bisphosphate. Reaction R09770. No gene is listed for this step.
3. D-glycero-alpha-D-manno-Heptose 1,7-bisphosphate <=> D-glycero-alpha-D-manno-Heptose 1-phosphate. D-glycero-alpha-D-manno-Heptose 1,7-bisphosphate + H2O <=> D-glycero-alpha-D-manno-Heptose 1-phosphate + Orthophosphate (R09771, EC 3.1.3.83). Catalysed by D-glycero-D-manno-heptose 1,7-bisphosphate phosphatase: gmhB.
4. D-glycero-alpha-D-manno-Heptose 1-phosphate <=> GDP-D-glycero-alpha-D-manno-heptose. Reaction R09772. No gene is listed for this step.

## Further reactions
  3-Oxopropanoate <=> 3-Hydroxypropanoate. 3-Hydroxypropanoate + NADP+ <=> 3-Oxopropanoate + NADPH + H+ (R09289, EC 1.1.1.-). Catalysed by 3-hydroxy acid dehydrogenase / malonic semialdehyde reductase: ydfG (EBL_c21590).
  3-Hydroxypropionyl-CoA <=> Propenoyl-CoA. 3-Hydroxypropionyl-CoA <=> Propenoyl-CoA + H2O (R03045, EC 4.2.1.17). Catalysed by enoyl-CoA hydratase: paaF; 3-hydroxyacyl-CoA dehydrogenase / enoyl-CoA hydratase / 3-hydroxybutyryl-CoA epimerase: fadJ; 3-hydroxyacyl-CoA dehydrogenase / enoyl-CoA hydratase / 3-hydroxybutyryl-CoA epimerase / enoyl-CoA isomerase: fadB.
  Propenoyl-CoA <=> Propanoyl-CoA. Propanoyl-CoA + NADP+ <=> Propenoyl-CoA + NADPH + H+ (R00919, EC 1.3.1.-). Catalysed by acrylyl-CoA reductase (NADPH): EBL_c18550.
  Propanoyl-CoA <=> (S)-Methylmalonyl-CoA. ATP + Propanoyl-CoA + HCO3- <=> ADP + Orthophosphate + (S)-Methylmalonyl-CoA (R01859, EC 6.4.1.3). Catalysed by acetyl-CoA/propionyl-CoA/long-chain acyl-CoA carboxylase, biotin carboxylase, biotin carboxyl carrier protein: EBL_c28340.
  2-Hydroxymuconate <=> gamma-Oxalocrotonate (R03966, EC 5.3.2.6). Catalysed by 4-oxalocrotonate tautomerase: EBL_c19580.
  2-Hydroxy-5-methyl-cis,cis-muconate <=> 2-Oxo-5-methyl-cis-muconate (R05389, EC 5.3.2.6). Catalysed by 4-oxalocrotonate tautomerase: EBL_c19580.
  3-Oxo-OPC8-CoA <=> OPC6-CoA. OPC6-CoA + Acetyl-CoA <=> CoA + 3-Oxo-OPC8-CoA (R07891, EC 2.3.1.16). Catalysed by acetyl-CoA acyltransferase: fadI, fadA.
  3-Oxo-OPC6-CoA <=> OPC4-CoA. OPC4-CoA + Acetyl-CoA <=> CoA + 3-Oxo-OPC6-CoA (R07895, EC 2.3.1.16). Catalysed by acetyl-CoA acyltransferase: fadI, fadA.
  3-Oxo-OPC4-CoA <=> (+)-7-Isojasmonic acid CoA. (+)-7-Isojasmonic acid CoA + Acetyl-CoA <=> CoA + 3-Oxo-OPC4-CoA (R07899, EC 2.3.1.16). Catalysed by acetyl-CoA acyltransferase: fadI, fadA.
  2-Oxoglutarate <=> L-Glutamate. L-Glutamate + NADP+ + H2O <=> 2-Oxoglutarate + Ammonia + NADPH + H+ (R00248, EC 1.4.1.13, 1.4.1.4). Catalysed by glutamate dehydrogenase (NADP+): gdhA (EBL_c23450); glutamate synthase (NADPH) large chain: gltB (EBL_c03650); glutamate synthase (NADPH) small chain: gltD (EBL_c03640).
  5'-Methylthioadenosine <=> 5-Methylthio-D-ribose. 5'-Methylthioadenosine + H2O <=> Adenine + 5-Methylthio-D-ribose (R01401, EC 3.2.2.9). Catalysed by adenosylhomocysteine nucleosidase: pfs.
  5'-Methylthioadenosine <=> S-Methyl-5-thio-D-ribose 1-phosphate. 5'-Methylthioadenosine + Orthophosphate <=> Adenine + S-Methyl-5-thio-D-ribose 1-phosphate (R01402, EC 2.4.2.28). Catalysed by purine-nucleoside/S-methyl-5'-thioadenosine phosphorylase / adenosine deaminase: yfiH.
  4-Methylthio-2-oxobutanoic acid <=> L-Methionine. 4-Methylthio-2-oxobutanoic acid + L-Glutamate <=> L-Methionine + 2-Oxoglutarate (R07396, EC 2.6.1.57). Catalysed by aromatic-amino-acid transaminase: tyrB.
  trans-Anhydromevalonate 5-phosphate <=> Isopentenyl phosphate. trans-Anhydromevalonate 5-phosphate <=> Isopentenyl phosphate + CO2 (R12895, EC 4.1.1.126). Catalysed by flavin prenyltransferase: ubiX.
  L-Lysine <=> D-Lysine (R00460, EC 5.1.1.10). Catalysed by amino-acid racemase: ygeA (EBL_c11320).
  2-Oxoadipate <=> (R)-2-Hydroxyglutarate. 2-Oxoadipate + Oxygen <=> (R)-2-Hydroxyglutarate + CO2 (R13011, EC 1.13.11.93). Catalysed by 2-oxoadipate dioxygenase/decarboxylase: ydcJ (EBL_c20300).
  (R)-2-Hydroxyglutarate <=> 2-Oxoglutarate (R13036, EC 1.1.-.-). Catalysed by (R)-2-hydroxyglutarate dehydrogenase: ydiJ (EBL_c16670).
  Hydroxypyruvate <=> D-Glycerate. D-Glycerate + NAD+ <=> Hydroxypyruvate + NADH + H+ (R01388, EC 1.1.1.81). Catalysed by glyoxylate/hydroxypyruvate/2-ketogluconate reductase: yiaE (EBL_c01250); glyoxylate/hydroxypyruvate reductase: ycdW (EBL_c24440).
  D-Glycerate <=> 2-Phospho-D-glycerate. D-Glycerate + ATP <=> 2-Phospho-D-glycerate + ADP (R08572, EC 2.7.1.165). Catalysed by glycerate 2-kinase: garK (EBL_c08380).
  2-Phosphoglycolate <=> Glycolate. 2-Phosphoglycolate + H2O <=> Glycolate + Orthophosphate (R01334, EC 3.1.3.18). Catalysed by phosphoglycolate phosphatase: gph (EBL_c02450).
  Hydroxypyruvate <=> D-Glycerate. D-Glycerate + NADP+ <=> Hydroxypyruvate + NADPH + H+ (R01392, EC 1.1.1.79, 1.1.1.81). Catalysed by glyoxylate/hydroxypyruvate/2-ketogluconate reductase: yiaE; glyoxylate/hydroxypyruvate reductase: ycdW.
  Uridine <=> alpha-D-Ribose 1-phosphate. Uridine + Orthophosphate <=> Uracil + alpha-D-Ribose 1-phosphate (R01876, EC 2.4.2.2, 2.4.2.3). Catalysed by uridine phosphorylase: udp (EBL_c37590); purine/pyrimidine-nucleoside phosphorylase: EBL_c29350.
  D-Xylulose <=> D-Xylulose 5-phosphate. ATP + D-Xylulose <=> ADP + D-Xylulose 5-phosphate (R01639, EC 2.7.1.17). Catalysed by xylulokinase: xylB (EBL_c01180).
  3,4-Dihydroxy-L-phenylalanine <=> 4,5-seco-Dopa. 3,4-Dihydroxy-L-phenylalanine + Oxygen <=> 4,5-seco-Dopa (R08836, EC 1.13.11.-). Catalysed by 4,5-DOPA dioxygenase extradiol: ygiD (EBL_c05490).
  Coproporphyrin III <=> Fe-coproporphyrin III. Fe-coproporphyrin III + 2 H+ <=> Coproporphyrin III + Fe2+ (R11329, EC 4.99.1.9). Catalysed by protoporphyrin/coproporphyrin ferrochelatase: hemH.
  L-Leucine <=> 4-Methyl-2-oxopentanoate. L-Leucine + 2-Oxoglutarate <=> 4-Methyl-2-oxopentanoate + L-Glutamate (R01090, EC 2.6.1.42). Catalysed by branched-chain amino acid aminotransferase: ilvE.
  Oxaloacetate <=> L-Aspartate. L-Aspartate + 2-Oxoglutarate <=> Oxaloacetate + L-Glutamate (R00355, EC 2.6.1.1). Catalysed by aspartate aminotransferase: aspC.
  Pyruvate <=> L-Alanine. L-Alanine + 2-Oxoglutarate <=> Pyruvate + L-Glutamate (R00258, EC 2.6.1.2). Catalysed by alanine-synthesizing transaminase: yfbQ (EBL_c12640).
  N-Acetyl-L-citrulline <=> L-Citrulline. N-Acetyl-L-citrulline + H2O <=> Acetate + L-Citrulline (R09107, EC 3.5.1.16). Catalysed by acetylornithine deacetylase: argE.
  Anthraniloyl-CoA <=> 2-Methylquinolin-4-ol. Anthraniloyl-CoA + 2 Malonyl-CoA <=> 2-Methylquinolin-4-ol + 3 CO2 + 3 CoA (R12049, EC 2.3.1.-). Catalysed by acyl carrier protein: acpP (EBL_c24060), EBL_c39880.
  Indoleglycerol phosphate <=> Indole. Indoleglycerol phosphate <=> Indole + D-Glyceraldehyde 3-phosphate (R02340, EC 4.2.1.20). Catalysed by tryptophan synthase alpha chain: trpA; tryptophan synthase beta chain: trpB.
  Nitric oxide <=> Nitrous oxide. 2 Nitric oxide + 2 Ferrocytochrome c + 2 H+ <=> Nitrous oxide + 2 Ferricytochrome c + H2O (R00294, EC 1.7.2.5). Catalysed by nitric oxide reductase subunit B: EBL_c06360.
  Acetate <=> Acetyl-CoA. ATP + Acetate + CoA <=> AMP + Diphosphate + Acetyl-CoA (R00235, EC 6.2.1.1). Catalysed by acetyl-CoA synthetase: EBL_c36340.
  CO2 <=> Formate. CO2 + Hydrogen <=> Formate (R12754, EC 1.17.98.5). Catalysed by formate dehydrogenase (hydrogenase) / hydrogen-dependent carbon dioxide reductase: fdhF1 (EBL_c29640), fdhF2 (EBL_c36300), fdhF (EBL_c36310).
  5,10-Methylenetetrahydrofolate <=> 5-Methyltetrahydrofolate. 5-Methyltetrahydrofolate + NAD+ <=> 5,10-Methylenetetrahydrofolate + NADH + H+ (R07168, EC 1.5.1.54). Catalysed by methylenetetrahydrofolate reductase (NADH): metF (EBL_c38520).
  Thiamin monophosphate <=> Thiamine. Thiamin monophosphate + H2O <=> Thiamine + Orthophosphate (R02135, EC 3.1.3.1, 3.1.3.100). Catalysed by alkaline phosphatase: phoA; ribosome biogenesis GTPase / thiamine phosphate phosphatase: rsgA (EBL_c35860).
  N-Formyl-L-glutamate <=> L-Glutamate. N-Formyl-L-glutamate + H2O <=> Formate + L-Glutamate (R00525, EC 3.5.1.68). Catalysed by N-formylglutamate deformylase: EBL_c23400.
  Naphthalene <=> cis-1,2-Dihydronaphthalene-1,2-diol. Naphthalene + Oxygen + NADH + H+ <=> cis-1,2-Dihydronaphthalene-1,2-diol + NAD+ (R02968, EC 1.14.12.12). Catalysed by naphthalene 1,2-dioxygenase ferredoxin component: ndoA; naphthalene 1,2-dioxygenase ferredoxin reductase component: ndoR.
  5-Hydroxyisourate <=> 5-Hydroxy-2-oxo-4-ureido-2,5-dihydro-1H-imidazole-5-carboxylate. 5-Hydroxyisourate + H2O <=> 5-Hydroxy-2-oxo-4-ureido-2,5-dihydro-1H-imidazole-5-carboxylate (R06601, EC 3.5.2.17). Catalysed by 5-hydroxyisourate hydrolase: yedX (EBL_c13140).
  Maleic acid <=> Fumarate (R01087, EC 5.2.1.1). Catalysed by maleate isomerase: EBL_c27830.
  L-Threonine <=> 2-Oxobutanoate. L-Threonine <=> 2-Oxobutanoate + Ammonia (R00996, EC 4.3.1.19). Catalysed by threonine dehydratase: ilvA (EBL_c38100).
  (Gal)1 (GlcNAc)2 (S)1 <=> (Gal)1 (GlcNAc)1 (S)1. G13074 + H2O <=> G01391 + N-Acetyl-D-glucosamine (R07809, EC 3.2.1.52). Catalysed by hexosaminidase: EBL_c26920.
  (Gal)1 (GlcNAc)2 (S)2 <=> (Gal)1 (GlcNAc)1 (S)1. G13073 + H2O <=> G01391 + N-Acetyl-D-glucosamine 6-sulfate (R07810, EC 3.2.1.52). Catalysed by hexosaminidase: EBL_c26920.
  7,8-Dihydroneopterin 3'-triphosphate <=> 6-Pyruvoyltetrahydropterin. 7,8-Dihydroneopterin 3'-triphosphate <=> 6-Pyruvoyltetrahydropterin + Triphosphate (R04286, EC 4.2.3.12). Catalysed by 6-pyruvoyltetrahydropterin/6-carboxytetrahydropterin synthase: queD.
  N-Acetyl-D-mannosamine <=> N-Acetyl-D-mannosamine 6-phosphate. ATP + N-Acetyl-D-mannosamine <=> ADP + N-Acetyl-D-mannosamine 6-phosphate (R02705, EC 2.7.1.60). Catalysed by N-acylmannosamine kinase: nanK (EBL_c19530).
  Ammonia <=> L-Glutamine. ATP + L-Glutamate + Ammonia <=> ADP + Orthophosphate + L-Glutamine (R00253, EC 6.3.1.2). Catalysed by glutamine synthetase: glnA (EBL_c39360).
  Very-long-chain acyl-CoA <=> Very-long-chain alpha-carboxyacyl-CoA. ATP + Very-long-chain acyl-CoA + HCO3- <=> ADP + Orthophosphate + Very-long-chain alpha-carboxyacyl-CoA (R13256, EC 6.4.1.-). Catalysed by acetyl-CoA/propionyl-CoA/long-chain acyl-CoA carboxylase, biotin carboxylase, biotin carboxyl carrier protein: EBL_c28340.
  (2R)-3-Sulfolactate <=> 3-Sulfopyruvate. (2R)-3-Sulfolactate + NAD+ <=> 3-Sulfopyruvate + NADH + H+ (R07136, EC 1.1.1.37). Catalysed by malate dehydrogenase: mdh.
  4-Maleylacetoacetate <=> 4-Fumarylacetoacetate (R03181, EC 5.2.1.2). Catalysed by maleylacetoacetate isomerase: EBL_c13680.
  O-Phospho-L-homoserine <=> L-Threonine. O-Phospho-L-homoserine + H2O <=> L-Threonine + Orthophosphate (R01466, EC 4.2.3.1). Catalysed by threonine synthase: thrC (EBL_c33450).
  Reduced FMN <=> FMN. Reduced FMN + NAD+ <=> FMN + NADH + H+ (R05705, EC 1.5.1.36, 1.5.1.39, 1.5.1.41). Catalysed by flavin reductase (NADH): hpaC (EBL_c34050); NAD(P)H-flavin reductase: fre (EBL_c37480); FMN reductase [NAD(P)H]: EBL_c27760.
  Ascorbate <=> L-Ascorbate 6-phosphate. Protein N(pi)-phospho-L-histidine + Ascorbate <=> Protein histidine + L-Ascorbate 6-phosphate (R07671, EC 2.7.1.194). Catalysed by ascorbate PTS system EIIA or EIIAB component: EBL_c12470; ascorbate PTS system EIIB component: EBL_c12480; ascorbate PTS system EIIC component: EBL_c12490.
  L-Ribulose 5-phosphate <=> D-Xylulose 5-phosphate (R05850, EC 5.1.3.4). Catalysed by L-ribulose-5-phosphate 4-epimerase: araD (EBL_c32920).
  1-Dephospho-KDO2-lipid A <=> 1-PEtN-KDO2-lipid A. Phosphatidylethanolamine + 1-Dephospho-KDO2-lipid A <=> Diacylglycerol + 1-PEtN-KDO2-lipid A (R12202, EC 2.7.8.43). Catalysed by lipid A ethanolaminephosphotransferase: EBL_c11420.
  Uracil <=> (Z)-3-Ureidoacrylate peracid. Uracil + Reduced FMN + Oxygen <=> (Z)-3-Ureidoacrylate peracid + FMN (R09936, EC 1.14.99.46). Catalysed by flavin reductase: EBL_c27960.
  L-Serine <=> Pyruvate. L-Serine <=> Pyruvate + Ammonia (R00220, EC 4.3.1.17, 4.3.1.19). Catalysed by L-serine dehydratase: sdaB (EBL_c08260), EBL_c17680; threonine dehydratase: ilvA.
  8-Amino-7-(carboxyamino)nonanoate <=> Dethiobiotin. 8-Amino-7-(carboxyamino)nonanoate + ATP <=> Dethiobiotin + ADP + Orthophosphate (R12934, EC 6.3.3.3). Catalysed by dethiobiotin synthetase: bioD2, bioD.
  Decaprenol phosphate + UDP-N-acetyl-D-glucosamine <=> GlcNAc-pyrophosphoryldecaprenol. UDP-N-acetyl-D-glucosamine + Decaprenol phosphate <=> UMP + GlcNAc-pyrophosphoryldecaprenol (R12075, EC 2.7.8.35). Catalysed by UDP-GlcNAc:undecaprenyl-phosphate/decaprenyl-phosphate GlcNAc-1-phosphate transferase: rfe (EBL_c38010).
  1D-myo-Inositol 3-phosphate <=> myo-Inositol. 1D-myo-Inositol 3-phosphate + H2O <=> myo-Inositol + Orthophosphate (R01187, EC 3.1.3.25). Catalysed by myo-inositol-1(or 4)-monophosphatase: suhB (EBL_c10250).
  Glycerone <=> Glycerone phosphate. ATP + Glycerone <=> ADP + Glycerone phosphate (R01011, EC 2.7.1.29). Catalysed by glycerone kinase: dhaK1 (EBL_c30290).
  6-Phospho-D-gluconate <=> 2-Dehydro-3-deoxy-6-phospho-D-gluconate. 6-Phospho-D-gluconate <=> 2-Dehydro-3-deoxy-6-phospho-D-gluconate + H2O (R02036, EC 4.2.1.12). Catalysed by phosphogluconate dehydratase: edd (EBL_c23120).

Name of this pathway: Metabolic pathways - Shimwellia blattae
KEGG pathway ebt01100
